Amino sugar and nucleotide sugar metabolism - Curtobacterium flaccumfaciens AGQB46
KEGG pathway cpoi00520
Organism: Curtobacterium flaccumfaciens AGQB46 (Prokaryotes > Bacteria > Actinomycetota > Curtobacterium)
Projected from a reference pathway through KEGG orthologs, so not all of it need apply to this organism.
Only part of this genome's gene assignments is listed here.
Class: Metabolism > Glycan biosynthesis and metabolism

## UDP-GlcNAc biosynthesis, prokaryotes, Fru-6P => UDP-GlcNAc (module M00909, complete in this genome)
1) D-Fructose 6-phosphate => D-Glucosamine 6-phosphate. L-Glutamine + D-Fructose 6-phosphate <=> L-Glutamate + D-Glucosamine 6-phosphate (R00768, EC 2.6.1.16). Catalysed by glutamine---fructose-6-phosphate transaminase (isomerizing): glmS (OE229_01320), glmS (OE229_13050).
2) D-Glucosamine 6-phosphate <=> alpha-D-Glucosamine 1-phosphate. alpha-D-Glucosamine 1-phosphate <=> D-Glucosamine 6-phosphate (R02060, EC 5.4.2.10). Catalysed by phosphoglucosamine mutase: glmM (OE229_01335).
3) alpha-D-Glucosamine 1-phosphate => N-Acetyl-alpha-D-glucosamine 1-phosphate. Acetyl-CoA + alpha-D-Glucosamine 1-phosphate <=> CoA + N-Acetyl-alpha-D-glucosamine 1-phosphate (R05332, EC 2.3.1.157). Catalysed by bifunctional UDP-N-acetylglucosamine pyrophosphorylase / glucosamine-1-phosphate N-acetyltransferase: glmU (OE229_06625).
4) N-Acetyl-alpha-D-glucosamine 1-phosphate => UDP-N-acetyl-alpha-D-glucosamine. UTP + N-Acetyl-alpha-D-glucosamine 1-phosphate <=> Diphosphate + UDP-N-acetyl-alpha-D-glucosamine (R00416, EC 2.7.7.23). Catalysed by bifunctional UDP-N-acetylglucosamine pyrophosphorylase / glucosamine-1-phosphate N-acetyltransferase: glmU.

## UDP-Glc biosynthesis, Glc => UDP-Glc (module M00549, complete in this genome)
1) alpha-D-Glucose => alpha-D-Glucose 6-phosphate. ATP + alpha-D-Glucose <=> ADP + alpha-D-Glucose 6-phosphate (R01786, EC 2.7.1.2). Catalysed by glucokinase: OE229_02080, OE229_04020.
2) alpha-D-Glucose 6-phosphate <=> D-Glucose 1-phosphate. D-Glucose 1-phosphate <=> alpha-D-Glucose 6-phosphate (R00959, EC 5.4.2.2). Catalysed by phosphoglucomutase: pgm (OE229_06135).
3) D-Glucose 1-phosphate <=> UDP-glucose. UTP + D-Glucose 1-phosphate <=> Diphosphate + UDP-glucose (R00289, EC 2.7.7.9). Catalysed by UTP--glucose-1-phosphate uridylyltransferase: galU (OE229_00155).

## UDP-Gal biosynthesis, Gal => UDP-Gal (module M00554, complete in this genome)
1) alpha-D-Galactose => alpha-D-Galactose 1-phosphate. ATP + alpha-D-Galactose <=> ADP + alpha-D-Galactose 1-phosphate (R01092, EC 2.7.1.6). Catalysed by galactokinase: galK (OE229_00800).
2) alpha-D-Galactose 1-phosphate <=> UDP-alpha-D-galactose. UDP-glucose + alpha-D-Galactose 1-phosphate <=> D-Glucose 1-phosphate + UDP-alpha-D-galactose (R00955, EC 2.7.7.12). Catalysed by UDPglucose--hexose-1-phosphate uridylyltransferase: galT (OE229_00795).

## Further reactions
* D-Fructose 6-phosphate <=> D-Mannose 6-phosphate. D-Mannose 6-phosphate <=> D-Fructose 6-phosphate (R00772, EC 5.3.1.8). Catalysed by mannose-6-phosphate isomerase: manA (OE229_13865).
* UDP-glucose <=> UDP-alpha-D-galactose (R00291, EC 5.1.3.2). Catalysed by UDP-glucose 4-epimerase: galE (OE229_13860).
* D-Glucosamine 6-phosphate => D-Fructose 6-phosphate. D-Glucosamine 6-phosphate + H2O <=> D-Fructose 6-phosphate + Ammonia (R00765, EC 3.5.99.6). Catalysed by glucosamine-6-phosphate deaminase: nagB (OE229_00895).
* UDP-N-acetyl-alpha-D-glucosamine <=> UDP-N-acetyl-D-mannosamine (R00420, EC 5.1.3.14). Catalysed by UDP-N-acetylglucosamine 2-epimerase (non-hydrolysing): wecB (OE229_03725).
* alpha-D-Glucose 6-phosphate <=> beta-D-Fructose 6-phosphate (R02740, EC 5.3.1.9). Catalysed by glucose-6-phosphate isomerase: OE229_12095.
* alpha-D-Glucose 6-phosphate <=> D-Fructose 6-phosphate (R13199, EC 5.3.1.9). Catalysed by glucose-6-phosphate isomerase: OE229_12095.
* D-Glucose 1-phosphate => dTDP-glucose. dTTP + D-Glucose 1-phosphate <=> Diphosphate + dTDP-glucose (R02328, EC 2.7.7.24). Catalysed by glucose-1-phosphate thymidylyltransferase: rfbA (OE229_13940).

## Modules complete in this genome
* UDP-Glc biosynthesis, Glc => UDP-Glc (M00549)
* UDP-Gal biosynthesis, Gal => UDP-Gal (M00554)
* UDP-GlcNAc biosynthesis, prokaryotes, Fru-6P => UDP-GlcNAc (M00909)
* UDP-MurNAc biosynthesis, Fru-6P => UDP-MurNAc (M00995)
* GDP-Man biosynthesis, Fru-6P => GDP-Man (M01000)
